# Valine, leucine and isoleucine degradation - Salmonella enterica subsp. enterica serovar Enteritidis EC20090332
KEGG pathway senv00280
Organism: Salmonella enterica subsp. enterica serovar Enteritidis EC20090332 (Prokaryotes > Bacteria > Enterobacteria > Salmonella)
The steps and any description are KEGG's general ones. This genome's genes are matched to them by orthology.
Class: Metabolism > Amino acid metabolism

## Reactions
L-Leucine <=> 4-Methyl-2-oxopentanoate. L-Leucine + 2-Oxoglutarate <=> 4-Methyl-2-oxopentanoate + L-Glutamate (R01090, EC 2.6.1.42). Catalysed by branched-chain amino acid aminotransferase: AU39_19160.
Enzyme N6-(dihydrolipoyl)lysine => Enzyme N6-(lipoyl)lysine. Enzyme N6-(dihydrolipoyl)lysine + NAD+ <=> Enzyme N6-(lipoyl)lysine + NADH + H+ (R07618, EC 1.8.1.4). Catalysed by dihydrolipoyl dehydrogenase: AU39_00780.
3-Methylbutanoyl-CoA => 3-Methylcrotonyl-CoA. 3-Methylbutanoyl-CoA + FAD <=> 3-Methylcrotonyl-CoA + FADH2 (R04095, EC 1.3.8.7). Catalysed by acyl-CoA dehydrogenase: AU39_04160.
(S)-2-Methylbutanoyl-CoA => 2-Methylbut-2-enoyl-CoA. (S)-2-Methylbutanoyl-CoA + Acceptor <=> 2-Methylbut-2-enoyl-CoA + Reduced acceptor (R03172, EC 1.3.8.7). Catalysed by acyl-CoA dehydrogenase: AU39_04160.
2-Methylbut-2-enoyl-CoA => (2S,3S)-3-Hydroxy-2-methylbutanoyl-CoA. (2S,3S)-3-Hydroxy-2-methylbutanoyl-CoA <=> 2-Methylbut-2-enoyl-CoA + H2O (R04204, EC 4.2.1.17). Catalysed by 3-hydroxyacyl-CoA dehydrogenase / enoyl-CoA hydratase / 3-hydroxybutyryl-CoA epimerase: fadJ (AU39_12000); 3-hydroxyacyl-CoA dehydrogenase / enoyl-CoA hydratase / 3-hydroxybutyryl-CoA epimerase / enoyl-CoA isomerase: fadB (AU39_19540).
(2S,3S)-3-Hydroxy-2-methylbutanoyl-CoA <=> 2-Methylacetoacetyl-CoA. (2S,3S)-3-Hydroxy-2-methylbutanoyl-CoA + NAD+ <=> 2-Methylacetoacetyl-CoA + NADH + H+ (R04203, EC 1.1.1.35). Catalysed by 3-hydroxyacyl-CoA dehydrogenase / enoyl-CoA hydratase / 3-hydroxybutyryl-CoA epimerase: fadJ; 3-hydroxyacyl-CoA dehydrogenase / enoyl-CoA hydratase / 3-hydroxybutyryl-CoA epimerase / enoyl-CoA isomerase: fadB.
2-Methylacetoacetyl-CoA => Propanoyl-CoA + Acetyl-CoA. Propanoyl-CoA + Acetyl-CoA <=> CoA + 2-Methylacetoacetyl-CoA (R00927, EC 2.3.1.16). Catalysed by acetyl-CoA acyltransferase: fadI (AU39_12005), fadA (AU39_19535).
Acetyl-CoA <=> Acetoacetyl-CoA. 2 Acetyl-CoA <=> CoA + Acetoacetyl-CoA (R00238, EC 2.3.1.16, 2.3.1.9). Catalysed by acetyl-CoA C-acetyltransferase: AU39_14545; acetyl-CoA acyltransferase: fadI, fadA.
2-Methylpropanoyl-CoA => 2-Methylprop-2-enoyl-CoA. 2-Methylpropanoyl-CoA + Acceptor <=> 2-Methylprop-2-enoyl-CoA + Reduced acceptor (R02661, EC 1.3.8.7). Catalysed by acyl-CoA dehydrogenase: AU39_04160.
2-Methylprop-2-enoyl-CoA => (S)-3-Hydroxyisobutyryl-CoA. 2-Methylprop-2-enoyl-CoA + H2O <=> (S)-3-Hydroxyisobutyryl-CoA (R04224, EC 4.2.1.17). Catalysed by 3-hydroxyacyl-CoA dehydrogenase / enoyl-CoA hydratase / 3-hydroxybutyryl-CoA epimerase: fadJ; 3-hydroxyacyl-CoA dehydrogenase / enoyl-CoA hydratase / 3-hydroxybutyryl-CoA epimerase / enoyl-CoA isomerase: fadB.
3-Methylcrotonyl-CoA <=> 3-Hydroxyisovaleryl-CoA. 3-Hydroxyisovaleryl-CoA <=> 3-Methylcrotonyl-CoA + H2O (R04137, EC 4.2.1.17). Catalysed by 3-hydroxyacyl-CoA dehydrogenase / enoyl-CoA hydratase / 3-hydroxybutyryl-CoA epimerase: fadJ; 3-hydroxyacyl-CoA dehydrogenase / enoyl-CoA hydratase / 3-hydroxybutyryl-CoA epimerase / enoyl-CoA isomerase: fadB.
L-Valine <=> 3-Methyl-2-oxobutanoic acid. L-Valine + 2-Oxoglutarate <=> 3-Methyl-2-oxobutanoic acid + L-Glutamate (R01214, EC 2.6.1.42). Catalysed by branched-chain amino acid aminotransferase: AU39_19160.
L-Isoleucine <=> (S)-3-Methyl-2-oxopentanoic acid. L-Isoleucine + 2-Oxoglutarate <=> (S)-3-Methyl-2-oxopentanoic acid + L-Glutamate (R02199, EC 2.6.1.42). Catalysed by branched-chain amino acid aminotransferase: AU39_19160.
L-3-Aminoisobutanoate <=> (S)-Methylmalonate semialdehyde. L-3-Aminoisobutanoate + 2-Oxoglutarate <=> (S)-Methylmalonate semialdehyde + L-Glutamate (R04188, EC 2.6.1.22). Catalysed by 4-aminobutyrate aminotransferase / (S)-3-amino-2-methylpropionate transaminase / 5-aminovalerate transaminase: AU39_13385.
